One subsystem of BiGGr 562_50217, a genome-scale metabolic model of Escherichia coli (genome 562.50217): 7 reactions and 10 genes.
The model file names no subsystems; reactions are grouped by the subsystem or pathway that their identifiers have in BiGG, VMH, KEGG or MetaCyc, so a group may be only a fragment of its pathway.

1. Isocitrate lyase, EC 4.1.3.1
   isocitrate(3-) => glyoxylate + succinate(2-)  (cytosol)
   Genes: CPHJICIB_01289

2. malate synthase, EC 2.3.3.9
   acetyl-CoA(4-) + glyoxylate + water => coenzyme A(4-) + hydron + (S)-malate(2-)  (cytosol)
   Genes: CPHJICIB_01290 or CPHJICIB_02345

3. malic enzyme (NAD), EC 1.1.1.38, 1.1.1.39
   (S)-malate(2-) + NAD(1-) => carbon dioxide + NADH(2-) + pyruvate  (cytosol)
   Genes: CPHJICIB_03962

4. malic enzyme (NADP), EC 1.1.1.40
   (S)-malate(2-) + NADP(3-) => carbon dioxide + NADPH(4-) + pyruvate  (cytosol)
   Genes: CPHJICIB_02866

5. inorganic triphosphatase, EC 3.6.1.25
   water + triphosphate(4-) => hydron + hydrogenphosphate + diphosphate(3-)  (cytosol)
   Genes: CPHJICIB_02821 or CPHJICIB_02593 or CPHJICIB_02268

6. phosphoenolpyruvate carboxykinase, EC 4.1.1.49
   ATP(4-) + oxaloacetate(2-) => ADP(3-) + carbon dioxide + phosphonatoenolpyruvate  (cytosol)
   Genes: CPHJICIB_01937

7. phosphoenolpyruvate carboxylase, EC 4.1.1.31
   carbon dioxide + water + phosphonatoenolpyruvate => hydron + oxaloacetate(2-) + hydrogenphosphate  (cytosol)
   Genes: CPHJICIB_01349

Subsystem: Anaplerotic Reactions